Folate biosynthesis in Gardnerella vaginalis
Subsystem of 2702.445 (emmamglass/bacterialvaginosis_interactions), a genome-scale metabolic model of Gardnerella vaginalis. It holds 5 reactions and 2 genes.
The model file names no subsystems; reactions are grouped by the subsystem or pathway that their identifiers have in BiGG, VMH, KEGG or MetaCyc, so a group may be only a fragment of its pathway.
Identifiers like ful:C4N20_06915 are KEGG genes, often of other species, which seem to stand in for this genome's matching genes.

reaction | equation | compartment | EC | gene rule | PMID
rxn00302_c: Gtp 8,9-Hydrolase | H2O + GTP => Formamidopyrimidine nucleoside triphosphate + H+ | cytosol | 3.5.4.16 | ful:C4N20_06915 | -
rxn03419_c: Formamidopyrimidine Nucleoside Triphosphate Amidohydrolase | H2O + Formamidopyrimidine nucleoside triphosphate <=> 2,5-Diaminopyrimidine nucleoside triphosphate + Formate + H+ | cytosol | 3.5.4.16 | ful:C4N20_06915 | -
rxn03421_c: 2,5-Diaminopyrimidine Nucleoside Triphosphate Mutase | 2,5-Diaminopyrimidine nucleoside triphosphate <=> 2,5-Diamino-6-(5'-triphosphoryl-3',4'-trihydroxy-2'-oxopentyl)- amino-4-oxopyrimidine | cytosol | 3.5.4.16 | ful:C4N20_06915 | -
rxn03174_c: 2-Amino-4-Hydroxy-6-(Erythro-1,2,3-Trihydroxypropyl) Dihydropteridine Triphosphate Hydrolase | 2,5-Diamino-6-(5'-triphosphoryl-3',4'-trihydroxy-2'-oxopentyl)- amino-4-oxopyrimidine => 7,8-Dihydroneopterin 3'-triphosphate + H2O | cytosol | 3.5.4.16 | ful:C4N20_06915 | -
rxn19488_c: 7,8-dihydrofolate synthetase | Dihydropteroate + ATP + L-Glutamate => ADP + Phosphate + H+ + Dihydrofolate | cytosol | 6.3.2.12, 6.3.2.17 | gvg:HMPREF0421_21186 | -

Genes: ful:C4N20_06915, gvg:HMPREF0421_21186